AGORA2 Cutibacterium acnes HL050PA1: Glycerophospholipid metabolism (part 2 of 2)
Organism: Cutibacterium acnes HL050PA1
160 reactions and 66 genes.

- 1-tetradec-7-enoyl-sn-glycerol 3-phosphate + cis-tetradec-7-enoyl-[acyl-carrier protein] (n-C14:1) → acyl carrier protein + 1,2-ditetradec-7-enoyl-sn-glycerol 3-phosphate in the cytosol. 1-tetradec-7-enoyl-sn-glycerol 3-phosphate O-acyltransferase (n-C14:1) (EC 2.3.1.51), encoded by HMPREF9598_RS09040 or HMPREF9598_RS07150 or WP_002516470.1 or HMPREF9598_RS04160 or WP_002517791.1 or WP_002544809.1 or WP_032501366.1.
- CTP + H+ + 1,2-ditetradec-7-enoyl-sn-glycerol 3-phosphate → CDP-1,2-ditetradec-7-enoylglycerol + Diphosphate in the cytosol. CDP-diacylglycerol synthetase (n-C14:1) (EC 2.7.7.41), encoded by WP_002516978.1 or HMPREF9598_RS10410.
- 1-hexadecanoyl-sn-glycerol 3-phosphate + Palmitoyl-ACP (n-C16:0ACP) → acyl carrier protein + 1,2-dihexadecanoyl-sn-glycerol 3-phosphate in the cytosol. 1-hexadecanoyl-sn-glycerol 3-phosphate O-acyltransferase (n-C16:0) (EC 2.3.1.51), encoded by WP_002516470.1 or HMPREF9598_RS07150 or HMPREF9598_RS09040 or WP_032501366.1 or WP_002544809.1 or WP_002517791.1 or HMPREF9598_RS04160.
- 1-hexadec-9-enoyl-sn-glycerol 3-phosphate + cis-hexadec-9-enoyl-[acyl-carrier protein] (n-C16:1) → acyl carrier protein + 1,2-dihexadec-9-enoyl-sn-glycerol 3-phosphate in the cytosol. 1-hexadec-7-enoyl-sn-glycerol 3-phosphate O-acyltransferase (n-C16:1) (EC 2.3.1.51), encoded by WP_002517791.1 or WP_002544809.1 or WP_032501366.1 or HMPREF9598_RS04160 or HMPREF9598_RS07150 or WP_002516470.1 or HMPREF9598_RS09040.
- CTP + H+ + 1,2-dihexadec-9-enoyl-sn-glycerol 3-phosphate → CDP-1,2-dihexadec-9-enoylglycerol + Diphosphate in the cytosol. CDP-diacylglycerol synthetase (n-C16:1) (EC 2.7.7.41), encoded by WP_002516978.1 or HMPREF9598_RS10410.
- 1-octadec-11-enoyl-sn-glycerol 3-phosphate + cis-octadec-11-enoyl-[acyl-carrier protein] (n-C18:1) → acyl carrier protein + 1,2-dioctadec-11-enoyl-sn-glycerol 3-phosphate in the cytosol. 1-octadec-7-enoyl-sn-glycerol 3-phosphate O-acyltransferase (n-C18:1) (EC 2.3.1.51), encoded by WP_002516470.1 or HMPREF9598_RS07150 or HMPREF9598_RS09040 or WP_002544809.1 or WP_032501366.1 or WP_002517791.1 or HMPREF9598_RS04160.
- CTP + H+ + 1,2-dioctadec-11-enoyl-sn-glycerol 3-phosphate → CDP-1,2-dioctadec-11-enoylglycerol + Diphosphate in the cytosol. CDP-diacylglycerol synthetase (n-C18:1) (EC 2.7.7.41), encoded by WP_002516978.1 or HMPREF9598_RS10410.
- N-Acyl-L-amino acid + H2O ⇌ R total + H+ + L-2-Amino acid in the cytosol. N-Acyl-L-amino-acid amidohydrolase, encoded by WP_002525091.1.
- D-Galactosyldiacylglycerol + 2 H2O ⇌ Galactosylglycerol + 2 R total + 2 H+ in the cytosol. 1,2-Diacyl-3-beta-D-galactosyl-sn-glycerol acylhydrolase, encoded by WP_002517648.1 or WP_002518214.1 or WP_002519630.1.
- ATP + CoA + Pimelate → AMP + Pimeloyl-CoA + Diphosphate in the cytosol. 6-carboxyhexanoate-CoA ligase (EC 6.2.1.14), no gene assigned.
- 1,2-Diacyl-sn-glycerol (didodecanoyl, n-C12:0) + ATP → ADP + H+ + 1,2-didodecanoyl-sn-glycerol 3-phosphate in the cytosol. diacylglycerol kinase (n-C12:0) (EC 2.7.1.107), encoded by WP_002522165.1 or WP_002515033.1.
- 1,2-Diacyl-sn-glycerol (ditetradecanoyl, n-C14:0) + ATP → ADP + H+ + 1,2-ditetradecanoyl-sn-glycerol 3-phosphate in the cytosol. diacylglycerol kinase (n-C14:0) (EC 2.7.1.107), encoded by WP_002515033.1 or WP_002522165.1.
- 1,2-Diacyl-sn-glycerol (ditetradec-7-enoyl, n-C14:1) + ATP → ADP + H+ + 1,2-ditetradec-7-enoyl-sn-glycerol 3-phosphate in the cytosol. diacylglycerol kinase (n-C14:1) (EC 2.7.1.107), encoded by WP_002515033.1 or WP_002522165.1.
- 1,2-Diacyl-sn-glycerol (dihexadecanoyl, n-C16:0) + ATP → ADP + H+ + 1,2-dihexadecanoyl-sn-glycerol 3-phosphate in the cytosol. diacylglycerol kinase (n-C16:0) (EC 2.7.1.107), encoded by WP_002515033.1 or WP_002522165.1.
- 1,2-Diacyl-sn-glycerol (dihexadec-9-enoyl, n-C16:1) + ATP → ADP + H+ + 1,2-dihexadec-9-enoyl-sn-glycerol 3-phosphate in the cytosol. diacylglycerol kinase (n-C16:1) (EC 2.7.1.107), encoded by WP_002515033.1 or WP_002522165.1.
- 1,2-Diacyl-sn-glycerol (dioctadec-11-enoyl, n-C18:1) + ATP → ADP + H+ + 1,2-dioctadec-11-enoyl-sn-glycerol 3-phosphate in the cytosol. diacylglycerol kinase (n-C18:1) (EC 2.7.1.107), encoded by WP_002515033.1 or WP_002522165.1.
- (2-Aminoethyl)phosphonate + CTP + H+ → CMP-2-aminoethylphosphonate + Diphosphate in the cytosol. Ethanolamine-Phosphate Cytidylyltransferase (EC 2.7.7.14), encoded by HMPREF9598_RS06635.
- sn-Glycero-3-phosphocholine + H2O → Choline + Glycerol 3-phosphate + H+ in the cytosol. Glycerophosphodiester Phosphodiesterase (Glycerophosphocholine) (EC 3.1.4.2, 3.1.4.46), encoded by WP_009640054.1 or WP_002520352.1 or HMPREF9598_RS04805 or HMPREF9598_RS03780 or WP_002517875.1.
- Choline + NADP+ ⇌ betaine aldehyde + H+ + NADPH in the cytosol. Choline dehydrogenase (NADP), encoded by HMPREF9598_RS00060 or WP_002520084.1 or WP_002515577.1 or HMPREF9598_RS02490 or HMPREF9598_RS05555 or HMPREF9598_RS08635.
- cholesterol + Phosphatidylcholine → lysophosphatidylcholine + cholesterol ester in the cytosol. Phosphatidylcholine:Sterol O-Acyltransferase (EC 2.3.1.43), encoded by HMPREF9598_RS03900 or WP_002525155.1.
- 2-Acyl-Sn-Glycero-3-Phosphocholine ⇌ lysophosphatidylcholine in the cytosol. Lysolecithin 2,3-acylmutase, encoded by HMPREF9598_RS03615 or WP_002544999.1.
- 1,2-Dianteisopentadecanoyl-sn-glycerol + ATP → ADP + H+ + 1,2-dianteisopentadecanoyl-sn-glycerol 3-phosphate (12-methyl-tetradecanoyl, anteiso-C15) in the cytosol. anteisopentadecanoyl-Diacylglycerol kinase (EC 2.7.1.107), encoded by WP_002522165.1 or WP_002515033.1.
- 1,2-Diisohexadecanoyl-sn-glycerol + ATP → ADP + H+ + 1,2-diisohexadecanoyl-sn-glycerol 3-phosphate (14-methyl-pentadecanoyl, iso-C16) in the cytosol. isohexadecanoyl-Diacylglycerol kinase (EC 2.7.1.107), encoded by WP_002515033.1 or WP_002522165.1.
- 1,2-Diisopentadecanoyl-sn-glycerol + ATP → ADP + H+ + 1,2-diisopentadecanoyl-sn-glycerol 3-phosphate (13-methyl-tetradecanoyl, iso-C15) in the cytosol. isopentadecanoyl-Diacylglycerol kinase (EC 2.7.1.107), encoded by WP_002522165.1 or WP_002515033.1.
- 1,2-Diisotetradecanoyl-sn-glycerol + ATP → ADP + H+ + 1,2-diisotetradecanoyl-sn-glycerol 3-phosphate (12-methyl-tridecanoyl, iso-C14) in the cytosol. isotetradecanoyl-Diacylglycerol kinase (EC 2.7.1.107), encoded by WP_002522165.1 or WP_002515033.1.
- 1-acyl-sn-glycerol 3-phosphate(2-) + H2O → laurate + Glycerol 3-phosphate + H+ in the cytosol. Lysophospholipase L1 (2-acylglycerophosphotidate, n-C12:0) (EC 3.1.1.5), encoded by (WP_002515422.1 or HMPREF9598_RS09440 or HMPREF9598_RS07770 or WP_002518388.1 or HMPREF9598_RS07775 or WP_073860679.1) or (HMPREF9598_RS08185 or HMPREF9598_RS10885 or HMPREF9598_RS10890).
- 1-tetradecanoyl-sn-glycerol 3-phosphate + H2O → Glycerol 3-phosphate + H+ + tetradecanoate (n-C14:0) in the cytosol. Lysophospholipase L1 (2-acylglycerophosphotidate, n-C14:0) (EC 3.1.1.5), encoded by (HMPREF9598_RS07775 or WP_073860679.1 or WP_002515422.1 or HMPREF9598_RS09440 or HMPREF9598_RS07770 or WP_002518388.1) or (HMPREF9598_RS10885 or HMPREF9598_RS08185 or HMPREF9598_RS10890).
- 1-tetradec-7-enoyl-sn-glycerol 3-phosphate + H2O → Glycerol 3-phosphate + H+ + tetradecenoate (n-C14:1) in the cytosol. Lysophospholipase L1 (2-acylglycerophosphotidate, n-C14:1) (EC 3.1.1.5), encoded by (WP_073860679.1 or HMPREF9598_RS07775 or HMPREF9598_RS07770 or WP_002518388.1 or WP_002515422.1 or HMPREF9598_RS09440) or (HMPREF9598_RS08185 or HMPREF9598_RS10885 or HMPREF9598_RS10890).
- 1-hexadecanoyl-sn-glycerol 3-phosphate + H2O → Glycerol 3-phosphate + H+ + Hexadecanoate (n-C16:0) in the cytosol. Lysophospholipase L1 (2-acylglycerophosphotidate, n-C16:0) (EC 3.1.1.5), encoded by (WP_073860679.1 or HMPREF9598_RS07775 or WP_002518388.1 or HMPREF9598_RS07770 or HMPREF9598_RS09440 or WP_002515422.1) or (HMPREF9598_RS08185 or HMPREF9598_RS10885 or HMPREF9598_RS10890).
- 1-hexadec-9-enoyl-sn-glycerol 3-phosphate + H2O → Glycerol 3-phosphate + H+ + Hexadecenoate (n-C16:1) in the cytosol. Lysophospholipase L1 (2-acylglycerophosphotidate, n-C16:1) (EC 3.1.1.5), encoded by (HMPREF9598_RS09440 or WP_002515422.1 or WP_002518388.1 or HMPREF9598_RS07770 or HMPREF9598_RS07775 or WP_073860679.1) or (HMPREF9598_RS10890 or HMPREF9598_RS10885 or HMPREF9598_RS08185).
- 1-octadec-11-enoyl-sn-glycerol 3-phosphate + H2O → Glycerol 3-phosphate + H+ + octadecenoate (n-C18:1) in the cytosol. Lysophospholipase L1 (2-acylglycerophosphotidate, n-C18:1) (EC 3.1.1.5), encoded by (HMPREF9598_RS09440 or WP_002515422.1 or WP_002518388.1 or HMPREF9598_RS07770 or HMPREF9598_RS07775 or WP_073860679.1) or (HMPREF9598_RS10885 or HMPREF9598_RS08185 or HMPREF9598_RS10890).
- 1-Acyl-sn-glycero-3-phosphoethanolamine (n-C12:0) + H2O → laurate + sn-Glycero-3-phosphoethanolamine + H+ in the cytosol. Lysophospholipase L1 (2-acylglycerophosphoethanolamine, n-C12:0) (EC 3.1.1.5), encoded by (HMPREF9598_RS09440 or WP_002515422.1 or WP_002518388.1 or HMPREF9598_RS07770 or HMPREF9598_RS07775 or WP_073860679.1) or (HMPREF9598_RS10890 or HMPREF9598_RS08185 or HMPREF9598_RS10885).
- sn-Glycero-3-phosphoethanolamine + H2O → Ethanolamine + Glycerol 3-phosphate + H+ in the cytosol. Glycerophosphodiester phosphodiesterase (Glycerophosphoethanolamine) (EC 3.1.4.46), encoded by HMPREF9598_RS03780 or HMPREF9598_RS04805 or WP_002520352.1 or WP_009640054.1 or WP_002517875.1.
- 1-Acyl-sn-glycero-3-phosphoethanolamine (n-C14:0) + H2O → sn-Glycero-3-phosphoethanolamine + H+ + tetradecanoate (n-C14:0) in the cytosol. Lysophospholipase L1 (2-acylglycerophosphoethanolamine, n-C14:0) (EC 3.1.1.5), encoded by (HMPREF9598_RS07770 or WP_002518388.1 or WP_002515422.1 or HMPREF9598_RS09440 or WP_073860679.1 or HMPREF9598_RS07775) or (HMPREF9598_RS08185 or HMPREF9598_RS10885 or HMPREF9598_RS10890).
- 1-Acyl-sn-glycero-3-phosphoethanolamine (n-C14:1) + H2O → sn-Glycero-3-phosphoethanolamine + H+ + tetradecenoate (n-C14:1) in the cytosol. Lysophospholipase L1 (2-acylglycerophosphoethanolamine, n-C14:1) (EC 3.1.1.5), encoded by (WP_002515422.1 or HMPREF9598_RS09440 or HMPREF9598_RS07770 or WP_002518388.1 or HMPREF9598_RS07775 or WP_073860679.1) or (HMPREF9598_RS10890 or HMPREF9598_RS08185 or HMPREF9598_RS10885).
- 1-Acyl-sn-glycero-3-phosphoethanolamine (n-C16:0) + H2O → sn-Glycero-3-phosphoethanolamine + H+ + Hexadecanoate (n-C16:0) in the cytosol. Lysophospholipase L1 (2-acylglycerophosphoethanolamine, n-C16:0) (EC 3.1.1.5), encoded by (WP_002518388.1 or HMPREF9598_RS07770 or HMPREF9598_RS09440 or WP_002515422.1 or WP_073860679.1 or HMPREF9598_RS07775) or (HMPREF9598_RS10885 or HMPREF9598_RS08185 or HMPREF9598_RS10890).
- 1-Acyl-sn-glycero-3-phosphoethanolamine (n-C16:1) + H2O → sn-Glycero-3-phosphoethanolamine + H+ + Hexadecenoate (n-C16:1) in the cytosol. Lysophospholipase L1 (2-acylglycerophosphoethanolamine, n-C16:1) (EC 3.1.1.5), encoded by (HMPREF9598_RS07775 or WP_073860679.1 or WP_002515422.1 or HMPREF9598_RS09440 or HMPREF9598_RS07770 or WP_002518388.1) or (HMPREF9598_RS10890 or HMPREF9598_RS10885 or HMPREF9598_RS08185).
- 1-Acyl-sn-glycero-3-phosphoethanolamine (n-C18:0) + H2O → sn-Glycero-3-phosphoethanolamine + H+ + octadecanoate (n-C18:0) in the cytosol. Lysophospholipase L1 (2-acylglycerophosphoethanolamine, n-C18:0) (EC 3.1.1.5), encoded by (HMPREF9598_RS07770 or WP_002518388.1 or WP_002515422.1 or HMPREF9598_RS09440 or WP_073860679.1 or HMPREF9598_RS07775) or (HMPREF9598_RS08185 or HMPREF9598_RS10885 or HMPREF9598_RS10890).
- 1-Acyl-sn-glycero-3-phosphoethanolamine (n-C18:1) + H2O → sn-Glycero-3-phosphoethanolamine + H+ + octadecenoate (n-C18:1) in the cytosol. Lysophospholipase L1 (2-acylglycerophosphoethanolamine, n-C18:1) (EC 3.1.1.5), encoded by (HMPREF9598_RS07775 or WP_073860679.1 or WP_002515422.1 or HMPREF9598_RS09440 or HMPREF9598_RS07770 or WP_002518388.1) or (HMPREF9598_RS10890 or HMPREF9598_RS08185 or HMPREF9598_RS10885).
- 1-Acyl-sn-glycero-3-phosphoglycerol (n-C12:0) + H2O → laurate + Glycerophosphoglycerol + H+ in the cytosol. Lysophospholipase L1 (2-acylglycerophosphoglycerol, n-C12:0) (EC 3.1.1.5), encoded by (HMPREF9598_RS09440 or WP_002515422.1 or WP_002518388.1 or HMPREF9598_RS07770 or HMPREF9598_RS07775 or WP_073860679.1) or (HMPREF9598_RS08185 or HMPREF9598_RS10885 or HMPREF9598_RS10890).
- Glycerophosphoglycerol + H2O → Glycerol 3-phosphate + Glycerol + H+ in the cytosol. Glycerophosphodiester phosphodiesterase (Glycerophosphoglycerol) (EC 3.1.4.46), encoded by WP_002517875.1 or WP_002520352.1 or WP_009640054.1 or HMPREF9598_RS04805 or HMPREF9598_RS03780.
- 1-Acyl-sn-glycero-3-phosphoglycerol (n-C14:0) + H2O → Glycerophosphoglycerol + H+ + tetradecanoate (n-C14:0) in the cytosol. Lysophospholipase L1 (2-acylglycerophosphoglycerol, n-C14:0) (EC 3.1.1.5), encoded by (HMPREF9598_RS09440 or WP_002515422.1 or WP_002518388.1 or HMPREF9598_RS07770 or HMPREF9598_RS07775 or WP_073860679.1) or (HMPREF9598_RS10885 or HMPREF9598_RS08185 or HMPREF9598_RS10890).
- 1-Acyl-sn-glycero-3-phosphoglycerol (n-C14:1) + H2O → Glycerophosphoglycerol + H+ + tetradecenoate (n-C14:1) in the cytosol. Lysophospholipase L1 (2-acylglycerophosphoglycerol, n-C14:1) (EC 3.1.1.5), encoded by (HMPREF9598_RS07775 or WP_073860679.1 or HMPREF9598_RS09440 or WP_002515422.1 or WP_002518388.1 or HMPREF9598_RS07770) or (HMPREF9598_RS10885 or HMPREF9598_RS08185 or HMPREF9598_RS10890).
- 1-Acyl-sn-glycero-3-phosphoglycerol (n-C16:0) + H2O → Glycerophosphoglycerol + H+ + Hexadecanoate (n-C16:0) in the cytosol. Lysophospholipase L1 (2-acylglycerophosphoglycerol, n-C16:0) (EC 3.1.1.5), encoded by (HMPREF9598_RS07770 or WP_002518388.1 or WP_002515422.1 or HMPREF9598_RS09440 or WP_073860679.1 or HMPREF9598_RS07775) or (HMPREF9598_RS08185 or HMPREF9598_RS10885 or HMPREF9598_RS10890).
- 1-Acyl-sn-glycero-3-phosphoglycerol (n-C16:1) + H2O → Glycerophosphoglycerol + H+ + Hexadecenoate (n-C16:1) in the cytosol. Lysophospholipase L1 (2-acylglycerophosphoglycerol, n-C16:1) (EC 3.1.1.5), encoded by (WP_073860679.1 or HMPREF9598_RS07775 or HMPREF9598_RS07770 or WP_002518388.1 or WP_002515422.1 or HMPREF9598_RS09440) or (HMPREF9598_RS10890 or HMPREF9598_RS10885 or HMPREF9598_RS08185).
- 1-Acyl-sn-glycero-3-phosphoglycerol (n-C18:0) + H2O → Glycerophosphoglycerol + H+ + octadecanoate (n-C18:0) in the cytosol. Lysophospholipase L1 (2-acylglycerophosphoglycerol, n-C18:0) (EC 3.1.1.5), encoded by (WP_073860679.1 or HMPREF9598_RS07775 or WP_002518388.1 or HMPREF9598_RS07770 or HMPREF9598_RS09440 or WP_002515422.1) or (HMPREF9598_RS08185 or HMPREF9598_RS10885 or HMPREF9598_RS10890).
- 1-Acyl-sn-glycero-3-phosphoglycerol (n-C18:1) + H2O → Glycerophosphoglycerol + H+ + octadecenoate (n-C18:1) in the cytosol. Lysophospholipase L1 (2-acylglycerophosphoglycerol, n-C18:1) (EC 3.1.1.5), encoded by (HMPREF9598_RS07770 or WP_002518388.1 or WP_002515422.1 or HMPREF9598_RS09440 or WP_073860679.1 or HMPREF9598_RS07775) or (HMPREF9598_RS08185 or HMPREF9598_RS10885 or HMPREF9598_RS10890).
- 2-dodecanoyl-sn-glycerol 3-phosphate + H2O → laurate + Glycerol 3-phosphate + 2 H+ in the cytosol. Lysophospholipase L2 (2-acylglycerophosphotidate, n-C12:0) (EC 3.1.1.5), encoded by (WP_002515422.1 or HMPREF9598_RS09440 or HMPREF9598_RS07770 or WP_002518388.1 or HMPREF9598_RS07775 or WP_073860679.1) or (HMPREF9598_RS10890 or HMPREF9598_RS10885 or HMPREF9598_RS08185).
- 2-tetradecanoyl-sn-glycerol 3-phosphate + H2O → Glycerol 3-phosphate + 2 H+ + tetradecanoate (n-C14:0) in the cytosol. Lysophospholipase L2 (2-acylglycerophosphotidate, n-C14:0) (EC 3.1.1.5), encoded by (HMPREF9598_RS07775 or WP_073860679.1 or HMPREF9598_RS09440 or WP_002515422.1 or WP_002518388.1 or HMPREF9598_RS07770) or (HMPREF9598_RS10885 or HMPREF9598_RS08185 or HMPREF9598_RS10890).
- 2-tetradec-7-enoyl-sn-glycerol 3-phosphate + H2O → Glycerol 3-phosphate + 2 H+ + tetradecenoate (n-C14:1) in the cytosol. Lysophospholipase L2 (2-acylglycerophosphotidate, n-C14:1) (EC 3.1.1.5), encoded by (WP_073860679.1 or HMPREF9598_RS07775 or WP_002518388.1 or HMPREF9598_RS07770 or HMPREF9598_RS09440 or WP_002515422.1) or (HMPREF9598_RS10890 or HMPREF9598_RS08185 or HMPREF9598_RS10885).
- 2-hexadecanoyl-sn-glycerol 3-phosphate + H2O → Glycerol 3-phosphate + 2 H+ + Hexadecanoate (n-C16:0) in the cytosol. Lysophospholipase L2 (2-acylglycerophosphotidate, n-C16:0) (EC 3.1.1.5), encoded by (WP_002518388.1 or HMPREF9598_RS07770 or HMPREF9598_RS09440 or WP_002515422.1 or WP_073860679.1 or HMPREF9598_RS07775) or (HMPREF9598_RS10890 or HMPREF9598_RS10885 or HMPREF9598_RS08185).
- 2-hexadec-9-enoyl-sn-glycerol 3-phosphate + H2O → Glycerol 3-phosphate + 2 H+ + Hexadecenoate (n-C16:1) in the cytosol. Lysophospholipase L2 (2-acylglycerophosphotidate, n-C16:1) (EC 3.1.1.5), encoded by (WP_073860679.1 or HMPREF9598_RS07775 or WP_002518388.1 or HMPREF9598_RS07770 or HMPREF9598_RS09440 or WP_002515422.1) or (HMPREF9598_RS10890 or HMPREF9598_RS08185 or HMPREF9598_RS10885).
- 2-octadecanoyl-sn-glycerol 3-phosphate + H2O → Glycerol 3-phosphate + 2 H+ + octadecanoate (n-C18:0) in the cytosol. Lysophospholipase L2 (2-acylglycerophosphotidate, n-C18:0) (EC 3.1.1.5), encoded by (WP_073860679.1 or HMPREF9598_RS07775 or HMPREF9598_RS07770 or WP_002518388.1 or WP_002515422.1 or HMPREF9598_RS09440) or (HMPREF9598_RS10890 or HMPREF9598_RS10885 or HMPREF9598_RS08185).
- 2-octadec-11-enoyl-sn-glycerol 3-phosphate + H2O → Glycerol 3-phosphate + 2 H+ + octadecenoate (n-C18:1) in the cytosol. Lysophospholipase L2 (2-acylglycerophosphotidate, n-C18:1) (EC 3.1.1.5), encoded by (HMPREF9598_RS09440 or WP_002515422.1 or WP_002518388.1 or HMPREF9598_RS07770 or HMPREF9598_RS07775 or WP_073860679.1) or (HMPREF9598_RS10890 or HMPREF9598_RS10885 or HMPREF9598_RS08185).
- 2-Acyl-sn-glycero-3-phosphoethanolamine (n-C12:0) + H2O → laurate + sn-Glycero-3-phosphoethanolamine + H+ in the cytosol. Lysophospholipase L2 (2-acylglycerophosphoethanolamine, n-C12:0) (EC 3.1.1.5), encoded by (HMPREF9598_RS09440 or WP_002515422.1 or WP_002518388.1 or HMPREF9598_RS07770 or HMPREF9598_RS07775 or WP_073860679.1) or (HMPREF9598_RS10885 or HMPREF9598_RS08185 or HMPREF9598_RS10890).
- 2-Acyl-sn-glycero-3-phosphoethanolamine (n-C14:0) + H2O → sn-Glycero-3-phosphoethanolamine + H+ + tetradecanoate (n-C14:0) in the cytosol. Lysophospholipase L2 (2-acylglycerophosphoethanolamine, n-C14:0) (EC 3.1.1.5), encoded by (HMPREF9598_RS09440 or WP_002515422.1 or WP_002518388.1 or HMPREF9598_RS07770 or HMPREF9598_RS07775 or WP_073860679.1) or (HMPREF9598_RS10890 or HMPREF9598_RS10885 or HMPREF9598_RS08185).
- 2-Acyl-sn-glycero-3-phosphoethanolamine (n-C14:1) + H2O → sn-Glycero-3-phosphoethanolamine + H+ + tetradecenoate (n-C14:1) in the cytosol. Lysophospholipase L2 (2-acylglycerophosphoethanolamine, n-C14:1) (EC 3.1.1.5), encoded by (HMPREF9598_RS07775 or WP_073860679.1 or HMPREF9598_RS09440 or WP_002515422.1 or WP_002518388.1 or HMPREF9598_RS07770) or (HMPREF9598_RS08185 or HMPREF9598_RS10885 or HMPREF9598_RS10890).
- 2-Acyl-sn-glycero-3-phosphoethanolamine (n-C16:0) + H2O → sn-Glycero-3-phosphoethanolamine + H+ + Hexadecanoate (n-C16:0) in the cytosol. Lysophospholipase L2 (2-acylglycerophosphoethanolamine, n-C16:0) (EC 3.1.1.5), encoded by (WP_073860679.1 or HMPREF9598_RS07775 or WP_002518388.1 or HMPREF9598_RS07770 or HMPREF9598_RS09440 or WP_002515422.1) or (HMPREF9598_RS10885 or HMPREF9598_RS08185 or HMPREF9598_RS10890).
- 2-Acyl-sn-glycero-3-phosphoethanolamine (n-C16:1) + H2O → sn-Glycero-3-phosphoethanolamine + H+ + Hexadecenoate (n-C16:1) in the cytosol. Lysophospholipase L2 (2-acylglycerophosphoethanolamine, n-C16:1) (EC 3.1.1.5), encoded by (HMPREF9598_RS07775 or WP_073860679.1 or HMPREF9598_RS09440 or WP_002515422.1 or WP_002518388.1 or HMPREF9598_RS07770) or (HMPREF9598_RS10890 or HMPREF9598_RS08185 or HMPREF9598_RS10885).
- 2-Acyl-sn-glycero-3-phosphoethanolamine (n-C18:0) + H2O → sn-Glycero-3-phosphoethanolamine + H+ + octadecanoate (n-C18:0) in the cytosol. Lysophospholipase L2 (2-acylglycerophosphoethanolamine, n-C18:0) (EC 3.1.1.5), encoded by (WP_002518388.1 or HMPREF9598_RS07770 or HMPREF9598_RS09440 or WP_002515422.1 or WP_073860679.1 or HMPREF9598_RS07775) or (HMPREF9598_RS10885 or HMPREF9598_RS08185 or HMPREF9598_RS10890).
- 2-Acyl-sn-glycero-3-phosphoethanolamine (n-C18:1) + H2O → sn-Glycero-3-phosphoethanolamine + H+ + octadecenoate (n-C18:1) in the cytosol. Lysophospholipase L2 (2-acylglycerophosphoethanolamine, n-C18:1) (EC 3.1.1.5), encoded by (HMPREF9598_RS07775 or WP_073860679.1 or HMPREF9598_RS09440 or WP_002515422.1 or WP_002518388.1 or HMPREF9598_RS07770) or (HMPREF9598_RS10890 or HMPREF9598_RS10885 or HMPREF9598_RS08185).
- 2-Acyl-sn-glycero-3-phosphoglycerol (n-C12:0) + H2O → laurate + Glycerophosphoglycerol + H+ in the cytosol. Lysophospholipase L2 (2-acylglycerophosphoglycerol, n-C12:0) (EC 3.1.1.5), encoded by (WP_002515422.1 or HMPREF9598_RS09440 or HMPREF9598_RS07770 or WP_002518388.1 or HMPREF9598_RS07775 or WP_073860679.1) or (HMPREF9598_RS08185 or HMPREF9598_RS10885 or HMPREF9598_RS10890).
- 2-Acyl-sn-glycero-3-phosphoglycerol (n-C14:0) + H2O → Glycerophosphoglycerol + H+ + tetradecanoate (n-C14:0) in the cytosol. Lysophospholipase L2 (2-acylglycerophosphoglycerol, n-C14:0) (EC 3.1.1.5), encoded by (WP_002518388.1 or HMPREF9598_RS07770 or HMPREF9598_RS09440 or WP_002515422.1 or WP_073860679.1 or HMPREF9598_RS07775) or (HMPREF9598_RS10890 or HMPREF9598_RS08185 or HMPREF9598_RS10885).
- 2-Acyl-sn-glycero-3-phosphoglycerol (n-C14:1) + H2O → Glycerophosphoglycerol + H+ + tetradecenoate (n-C14:1) in the cytosol. Lysophospholipase L2 (2-acylglycerophosphoglycerol, n-C14:1) (EC 3.1.1.5), encoded by (WP_073860679.1 or HMPREF9598_RS07775 or WP_002518388.1 or HMPREF9598_RS07770 or HMPREF9598_RS09440 or WP_002515422.1) or (HMPREF9598_RS10890 or HMPREF9598_RS10885 or HMPREF9598_RS08185).
- 2-Acyl-sn-glycero-3-phosphoglycerol (n-C16:0) + H2O → Glycerophosphoglycerol + H+ + Hexadecanoate (n-C16:0) in the cytosol. Lysophospholipase L2 (2-acylglycerophosphoglycerol, n-C16:0) (EC 3.1.1.5), encoded by (HMPREF9598_RS07770 or WP_002518388.1 or WP_002515422.1 or HMPREF9598_RS09440 or WP_073860679.1 or HMPREF9598_RS07775) or (HMPREF9598_RS08185 or HMPREF9598_RS10885 or HMPREF9598_RS10890).
- 2-Acyl-sn-glycero-3-phosphoglycerol (n-C16:1) + H2O → Glycerophosphoglycerol + H+ + Hexadecenoate (n-C16:1) in the cytosol. Lysophospholipase L2 (2-acylglycerophosphoglycerol, n-C16:1) (EC 3.1.1.5), encoded by (WP_073860679.1 or HMPREF9598_RS07775 or HMPREF9598_RS07770 or WP_002518388.1 or WP_002515422.1 or HMPREF9598_RS09440) or (HMPREF9598_RS08185 or HMPREF9598_RS10885 or HMPREF9598_RS10890).
- 2-Acyl-sn-glycero-3-phosphoglycerol (n-C18:0) + H2O → Glycerophosphoglycerol + H+ + octadecanoate (n-C18:0) in the cytosol. Lysophospholipase L2 (2-acylglycerophosphoglycerol, n-C18:0) (EC 3.1.1.5), encoded by (HMPREF9598_RS07770 or WP_002518388.1 or WP_002515422.1 or HMPREF9598_RS09440 or WP_073860679.1 or HMPREF9598_RS07775) or (HMPREF9598_RS10890 or HMPREF9598_RS10885 or HMPREF9598_RS08185).
- 2-Acyl-sn-glycero-3-phosphoglycerol (n-C18:1) + H2O → Glycerophosphoglycerol + H+ + octadecenoate (n-C18:1) in the cytosol. Lysophospholipase L2 (2-acylglycerophosphoglycerol, n-C18:1) (EC 3.1.1.5), encoded by (HMPREF9598_RS07770 or WP_002518388.1 or WP_002515422.1 or HMPREF9598_RS09440 or WP_073860679.1 or HMPREF9598_RS07775) or (HMPREF9598_RS10885 or HMPREF9598_RS08185 or HMPREF9598_RS10890).
- CTP + O-phosphonatoethanaminium(1-) + H+ → CDP-ethanolamine(1-) + Diphosphate in the cytosol. Phosphoethanolamine Cytidyltransferase (EC 2.7.7.14), encoded by HMPREF9598_RS06635.
- 1-alkyl 2-acylglycerol + CDP-ethanolamine(1-) + H+ → 1-alkyl 2-acylglycerol 3-phosphoethanolamine + CMP + H2O in the cytosol. Alkyl Acylglycerol Phosphoethanolamine Transferase, encoded by HMPREF9598_RS07000 or WP_002520392.1.
- S-Adenosyl-L-methionine + O-phosphonatoethanaminium(1-) ⇌ N-methylethanolaminium phosphate(1-) + S-Adenosyl-L-homocysteine + H+ in the cytosol. S-Adenosyl-L-Methionine:Ethanolamine-Phosphate N-Methyltransferase (EC 2.1.1.103), encoded by WP_002515085.1.
- N-methylethanolaminium phosphate(1-) + CTP + H+ ⇌ CDP-N-methylethanolamine + Diphosphate in the cytosol. CTP:N-methylethanolamine-phosphate cytidylyltransferase, encoded by WP_002517178.1 or HMPREF9598_RS00970.